A KEGG organism pathway
Organism: Primulina eburnea (Eukaryotes > Plants > Eudicots > African violet family) (part 2 of 5)
Genes are placed on KEGG's reference pathway by orthology. The organism may not use every step.

[Reaction sequence 12]
(3) 2-C-Methyl-D-erythritol 4-phosphate <=> 4-(Cytidine 5'-diphospho)-2-C-methyl-D-erythritol. 2-C-Methyl-D-erythritol 4-phosphate + CTP <=> 4-(Cytidine 5'-diphospho)-2-C-methyl-D-erythritol + Diphosphate (R05633, EC 2.7.7.60). Catalysed by 2-C-methyl-D-erythritol 4-phosphate cytidylyltransferase: 140823910.
(4) 4-(Cytidine 5'-diphospho)-2-C-methyl-D-erythritol <=> 2-Phospho-4-(cytidine 5'-diphospho)-2-C-methyl-D-erythritol. 4-(Cytidine 5'-diphospho)-2-C-methyl-D-erythritol + ATP <=> 2-Phospho-4-(cytidine 5'-diphospho)-2-C-methyl-D-erythritol + ADP (R05634, EC 2.7.1.148). Catalysed by 4-diphosphocytidyl-2-C-methyl-D-erythritol kinase: 140823218.
(5) 2-Phospho-4-(cytidine 5'-diphospho)-2-C-methyl-D-erythritol <=> 2-C-Methyl-D-erythritol 2,4-cyclodiphosphate. 2-Phospho-4-(cytidine 5'-diphospho)-2-C-methyl-D-erythritol <=> 2-C-Methyl-D-erythritol 2,4-cyclodiphosphate + CMP (R05637, EC 4.6.1.12). Catalysed by 2-C-methyl-D-erythritol 2,4-cyclodiphosphate synthase: 140807402, 140817166.
(6) 2-C-Methyl-D-erythritol 2,4-cyclodiphosphate <=> 1-Hydroxy-2-methyl-2-butenyl 4-diphosphate. 2-C-Methyl-D-erythritol 2,4-cyclodiphosphate + 2 Reduced ferredoxin <=> 1-Hydroxy-2-methyl-2-butenyl 4-diphosphate + H2O + 2 Oxidized ferredoxin (R08689, EC 1.17.7.1). Catalysed by (E)-4-hydroxy-3-methylbut-2-enyl-diphosphate synthase: 140823136, 140839963, 140842434. Alternatively: 1-Hydroxy-2-methyl-2-butenyl 4-diphosphate + H2O + Oxidized flavodoxin <=> 2-C-Methyl-D-erythritol 2,4-cyclodiphosphate + Reduced flavodoxin (R10859, EC 1.17.7.3). Catalysed by (E)-4-hydroxy-3-methylbut-2-enyl-diphosphate synthase: 140823136, 140839963, 140842434.
(7) 1-Hydroxy-2-methyl-2-butenyl 4-diphosphate <=> Isopentenyl diphosphate. 1-Hydroxy-2-methyl-2-butenyl 4-diphosphate + 2 Reduced ferredoxin + 2 H+ <=> Isopentenyl diphosphate + 2 Oxidized ferredoxin + H2O (R05884, EC 1.17.7.4). Catalysed by 4-hydroxy-3-methylbut-2-en-1-yl diphosphate reductase: 140812253, 140814637, 140826987.
(8) Isopentenyl diphosphate <=> Dimethylallyl diphosphate (R01123, EC 5.3.3.2). Catalysed by isopentenyl-diphosphate Delta-isomerase: 140822794.

[Reaction sequence 13]
(1) L-Aspartate <=> 4-Phospho-L-aspartate. ATP + L-Aspartate <=> ADP + 4-Phospho-L-aspartate (R00480, EC 2.7.2.4). Catalysed by aspartate kinase: 140808872; bifunctional aspartokinase / homoserine dehydrogenase 1: 140839703.
(2) 4-Phospho-L-aspartate <=> L-Aspartate 4-semialdehyde. L-Aspartate 4-semialdehyde + Orthophosphate + NADP+ <=> 4-Phospho-L-aspartate + NADPH + H+ (R02291, EC 1.2.1.11). Catalysed by aspartate-semialdehyde dehydrogenase: 140819908.
(3) L-Aspartate 4-semialdehyde <=> (2S,4S)-4-Hydroxy-2,3,4,5-tetrahydrodipicolinate. L-Aspartate 4-semialdehyde + Pyruvate <=> (2S,4S)-4-Hydroxy-2,3,4,5-tetrahydrodipicolinate + H2O (R10147, EC 4.3.3.7). Catalysed by 4-hydroxy-tetrahydrodipicolinate synthase: 140809912, 140820843.
(4) (2S,4S)-4-Hydroxy-2,3,4,5-tetrahydrodipicolinate <=> 2,3,4,5-Tetrahydrodipicolinate. 2,3,4,5-Tetrahydrodipicolinate + NAD+ + H2O <=> (2S,4S)-4-Hydroxy-2,3,4,5-tetrahydrodipicolinate + NADH + H+ (R04198, EC 1.17.1.8). Catalysed by 4-hydroxy-tetrahydrodipicolinate reductase: 140809993, 140839681. Alternatively: 2,3,4,5-Tetrahydrodipicolinate + NADP+ + H2O <=> (2S,4S)-4-Hydroxy-2,3,4,5-tetrahydrodipicolinate + NADPH + H+ (R04199, EC 1.17.1.8). Catalysed by 4-hydroxy-tetrahydrodipicolinate reductase: 140809993, 140839681.
(5) 2,3,4,5-Tetrahydrodipicolinate <=> LL-2,6-Diaminoheptanedioate. LL-2,6-Diaminoheptanedioate + 2-Oxoglutarate <=> 2,3,4,5-Tetrahydrodipicolinate + L-Glutamate + H2O (R07613, EC 2.6.1.83). Catalysed by LL-diaminopimelate aminotransferase: 140808636, 140812362, 140812476, 140814317, 140814670.
(6) LL-2,6-Diaminoheptanedioate <=> meso-2,6-Diaminoheptanedioate (R02735, EC 5.1.1.7). Catalysed by diaminopimelate epimerase: 140820461, 140839862, 140842530.
(7) meso-2,6-Diaminoheptanedioate <=> L-Lysine. meso-2,6-Diaminoheptanedioate <=> L-Lysine + CO2 (R00451, EC 4.1.1.20). Catalysed by diaminopimelate decarboxylase: 140808941, 140827775.

[Reaction sequence 14]
(1) D-Fructose 6-phosphate <=> D-Mannose 6-phosphate. D-Mannose 6-phosphate <=> D-Fructose 6-phosphate (R00772, EC 5.3.1.8). Catalysed by mannose-6-phosphate isomerase: 140806061, 140841674.
(2) D-Mannose 6-phosphate <=> D-Mannose 1-phosphate (R01818, EC 5.4.2.8). Catalysed by phosphomannomutase: 140805222, 140812002.
(3) D-Mannose 1-phosphate <=> GDP-mannose. GTP + D-Mannose 1-phosphate <=> Diphosphate + GDP-mannose (R00885, EC 2.7.7.13). Catalysed by mannose-1-phosphate guanylyltransferase: 140804336, 140806297, 140809770, 140820105, 140829343, 140837010.
(4) GDP-mannose <=> GDP-L-galactose (R00889, EC 5.1.3.18). Catalysed by GDP-D-mannose 3', 5'-epimerase: 140827878.
(5) GDP-L-galactose <=> beta-L-Galactose 1-phosphate. GDP-L-galactose + D-Mannose 1-phosphate <=> beta-L-Galactose 1-phosphate + GDP-mannose (R07678, EC 2.7.7.69). Catalysed by GDP-L-galactose phosphorylase: 140815266, 140821744, 140836927.
(6) beta-L-Galactose 1-phosphate <=> L-Galactose. beta-L-Galactose 1-phosphate + H2O <=> L-Galactose + Orthophosphate (R07674, EC 3.1.3.93). Catalysed by inositol-phosphate phosphatase / L-galactose 1-phosphate phosphatase: 140804709, 140812570, 140822187; inositol-phosphate phosphatase / L-galactose 1-phosphate phosphatase / histidinol-phosphatase: 140811973.
(7) L-Galactose <=> L-Galactono-1,4-lactone. L-Galactose + NAD+ <=> L-Galactono-1,4-lactone + NADH + H+ (R07675, EC 1.1.1.316). Catalysed by L-galactose dehydrogenase: 140841914.
(8) L-Galactono-1,4-lactone <=> Ascorbate. L-Galactono-1,4-lactone + 2 Ferricytochrome c <=> Ascorbate + 2 Ferrocytochrome c + 2 H+ (R00640, EC 1.3.2.3). Catalysed by L-galactono-1,4-lactone dehydrogenase: 140818287, 140827168.

[Reaction sequence 15]
(1) Geranylgeranyl diphosphate <=> ent-Copalyl diphosphate (R02068, EC 5.5.1.13). Catalysed by ent-copalyl diphosphate synthase: 140804064, 140838071.
(2) ent-Copalyl diphosphate <=> ent-Kaurene. ent-Copalyl diphosphate <=> ent-Kaurene + Diphosphate (R05092, EC 4.2.3.19). Catalysed by ent-kaurene synthase: 140836852, 140836854.
(3) ent-Kaurene <=> Kaur-16-en-18-ol. ent-Kaurene + [Reduced NADPH---hemoprotein reductase] + Oxygen <=> Kaur-16-en-18-ol + [Oxidized NADPH---hemoprotein reductase] + H2O (R06291, EC 1.14.14.86). Catalysed by ent-kaurene oxidase: 140808136, 140817033.
(4) Kaur-16-en-18-ol <=> Kaur-16-en-18-al. Kaur-16-en-18-ol + [Reduced NADPH---hemoprotein reductase] + Oxygen <=> Kaur-16-en-18-al + [Oxidized NADPH---hemoprotein reductase] + 2 H2O (R06292, EC 1.14.14.86). Catalysed by ent-kaurene oxidase: 140808136, 140817033.
(5) Kaur-16-en-18-al <=> Kaur-16-en-18-oic acid. Kaur-16-en-18-al + [Reduced NADPH---hemoprotein reductase] + Oxygen <=> Kaur-16-en-18-oic acid + [Oxidized NADPH---hemoprotein reductase] + H2O (R06293, EC 1.14.14.86). Catalysed by ent-kaurene oxidase: 140808136, 140817033.
(6) Kaur-16-en-18-oic acid <=> ent-7alpha-Hydroxykaur-16-en-19-oic acid. Kaur-16-en-18-oic acid + [Reduced NADPH---hemoprotein reductase] + Oxygen <=> ent-7alpha-Hydroxykaur-16-en-19-oic acid + [Oxidized NADPH---hemoprotein reductase] + H2O (R06294, EC 1.14.14.107). Catalysed by ent-kaurenoic acid monooxygenase: 140809787, 140822086.
(7) ent-7alpha-Hydroxykaur-16-en-19-oic acid <=> Gibberellin A12 aldehyde. ent-7alpha-Hydroxykaur-16-en-19-oic acid + [Reduced NADPH---hemoprotein reductase] + Oxygen <=> Gibberellin A12 aldehyde + [Oxidized NADPH---hemoprotein reductase] + 2 H2O (R06295, EC 1.14.14.107). Catalysed by ent-kaurenoic acid monooxygenase: 140809787, 140822086.
(8) Gibberellin A12 aldehyde <=> Gibberellin A12. Gibberellin A12 aldehyde + [Reduced NADPH---hemoprotein reductase] + Oxygen <=> Gibberellin A12 + [Oxidized NADPH---hemoprotein reductase] + H2O (R06297, EC 1.14.14.107). Catalysed by ent-kaurenoic acid monooxygenase: 140809787, 140822086.

[Reaction sequence 16]
(1) Gibberellin A12 <=> Gibberellin A15 open lactone. Gibberellin A12 + 2-Oxoglutarate + Oxygen <=> Gibberellin A15 open lactone + Succinate + CO2 (R06322, EC 1.14.11.12). Catalysed by gibberellin-44 dioxygenase: 140804713, 140808281, 140809056, 140810777, 140810924, 140821551, 140824805, 140837666, 140840572.
(2) Gibberellin A15 open lactone <=> Gibberellin A24. Gibberellin A15 open lactone + 2-Oxoglutarate + Oxygen <=> Gibberellin A24 + Succinate + CO2 + H2O (R06323, EC 1.14.11.12). Catalysed by gibberellin-44 dioxygenase: 140804713, 140808281, 140809056, 140810777, 140810924, 140821551, 140824805, 140837666, 140840572.
(3) Gibberellin A24 <=> Gibberellin A9. Gibberellin A24 <=> Gibberellin A9 + CO2 (R06326, EC 1.14.11.12). Catalysed by gibberellin-44 dioxygenase: 140804713, 140808281, 140809056, 140810777, 140810924, 140821551, 140824805, 140837666, 140840572.
(4) Gibberellin A9 <=> Gibberellin A4. Gibberellin A9 + 2-Oxoglutarate + Oxygen <=> Gibberellin A4 + Succinate + CO2 (R06336, EC 1.14.11.15). Catalysed by gibberellin 3beta-dioxygenase: 140802916, 140804429, 140819279, 140822289, 140831537.
(5) New starting compound: Gibberellin A53 <=> Gibberellin A44 diacid. Gibberellin A53 + 2-Oxoglutarate + Oxygen <=> Gibberellin A44 diacid + Succinate + CO2 (R05097, EC 1.14.11.12). Catalysed by gibberellin-44 dioxygenase: 140804713, 140808281, 140809056, 140810777, 140810924, 140821551, 140824805, 140837666, 140840572.
(6) Gibberellin A44 diacid <=> Gibberellin A19. Gibberellin A44 diacid + 2-Oxoglutarate + Oxygen <=> Gibberellin A19 + Succinate + CO2 + H2O (R03806, EC 1.14.11.12). Catalysed by gibberellin-44 dioxygenase: 140804713, 140808281, 140809056, 140810777, 140810924, 140821551, 140824805, 140837666, 140840572.
(7) Gibberellin A19 <=> Gibberellin A20. Gibberellin A19 + 2 2-Oxoglutarate + 2 Oxygen <=> Gibberellin A20 + 3 CO2 + 2 Succinate + H2O (R03807, EC 1.14.11.12). Catalysed by gibberellin-44 dioxygenase: 140804713, 140808281, 140809056, 140810777, 140810924, 140821551, 140824805, 140837666, 140840572.
(8) Gibberellin A20 <=> Gibberellin A1. Gibberellin A20 + 2-Oxoglutarate + Oxygen <=> Gibberellin A1 + Succinate + CO2 (R03009, EC 1.14.11.15). Catalysed by gibberellin 3beta-dioxygenase: 140802916, 140804429, 140819279, 140822289, 140831537.

[Reaction sequence 17]
(1) Phosphoenolpyruvate + D-Erythrose 4-phosphate <=> 2-Dehydro-3-deoxy-D-arabino-heptonate 7-phosphate. Phosphoenolpyruvate + D-Erythrose 4-phosphate + H2O <=> 2-Dehydro-3-deoxy-D-arabino-heptonate 7-phosphate + Orthophosphate (R01826, EC 2.5.1.54). Catalysed by 3-deoxy-7-phosphoheptulonate synthase: 140809520, 140811858, 140813797, 140817855, 140842624.
(2) 2-Dehydro-3-deoxy-D-arabino-heptonate 7-phosphate <=> 3-Dehydroquinate. 2-Dehydro-3-deoxy-D-arabino-heptonate 7-phosphate <=> 3-Dehydroquinate + Orthophosphate (R03083, EC 4.2.3.4). Catalysed by 3-dehydroquinate synthase: 140805952, 140812599.
(3) 3-Dehydroquinate <=> 3-Dehydroshikimate. 3-Dehydroquinate <=> 3-Dehydroshikimate + H2O (R03084, EC 4.2.1.10). Catalysed by 3-dehydroquinate dehydratase / shikimate dehydrogenase: 140811646, 140814236, 140840145.
(4) 3-Dehydroshikimate <=> Shikimate. Shikimate + NADP+ <=> 3-Dehydroshikimate + NADPH + H+ (R02413, EC 1.1.1.25). Catalysed by 3-dehydroquinate dehydratase / shikimate dehydrogenase: 140811646, 140814236, 140840145.
(5) Shikimate <=> Shikimate 3-phosphate. ATP + Shikimate <=> ADP + Shikimate 3-phosphate (R02412, EC 2.7.1.71). Catalysed by shikimate kinase: 140823716, 140841779.
(6) Shikimate 3-phosphate <=> 5-O-(1-Carboxyvinyl)-3-phosphoshikimate. Phosphoenolpyruvate + Shikimate 3-phosphate <=> Orthophosphate + 5-O-(1-Carboxyvinyl)-3-phosphoshikimate (R03460, EC 2.5.1.19). Catalysed by 3-phosphoshikimate 1-carboxyvinyltransferase: 140809251, 140838688.
(7) 5-O-(1-Carboxyvinyl)-3-phosphoshikimate <=> Chorismate. 5-O-(1-Carboxyvinyl)-3-phosphoshikimate <=> Chorismate + Orthophosphate (R01714, EC 4.2.3.5). Catalysed by chorismate synthase: 140808199, 140808200, 140808270.

[Reaction sequence 18 (genes listed for only part of it)]
(1) Campesterol <=> 22alpha-Hydroxy-campesterol. Campesterol + Oxygen + [Reduced NADPH---hemoprotein reductase] <=> 22alpha-Hydroxy-campesterol + [Oxidized NADPH---hemoprotein reductase] + H2O (R07445, EC 1.14.14.178). Catalysed by steroid 22S-hydroxylase: 140841697; steroid 22S-hydroxylase: 140814479, 140837620.
(2) 22alpha-Hydroxy-campesterol <=> (22S)-22-Hydroxycampest-4-en-3-one. 22alpha-Hydroxy-campesterol + [Reduced NADPH---hemoprotein reductase] + Oxygen <=> (22S)-22-Hydroxycampest-4-en-3-one + [Oxidized NADPH---hemoprotein reductase] + 2 H2O (R07446, EC 1.14.19.79). Catalysed by 3beta,22alpha-dihydroxysteroid 3-dehydrogenase: 140804929, 140824769.
(3) (22S)-22-Hydroxycampest-4-en-3-one <=> 22alpha-Hydroxy-5alpha-campestan-3-one. (22S)-22-Hydroxycampest-4-en-3-one + NADPH + H+ <=> 22alpha-Hydroxy-5alpha-campestan-3-one + NADP+ (R07447, EC 1.3.1.22). Catalysed by steroid 5-alpha-reductase: 140818042.
(4) 22alpha-Hydroxy-5alpha-campestan-3-one <=> 3-Dehydro-6-deoxoteasterone. 22alpha-Hydroxy-5alpha-campestan-3-one + [Reduced NADPH---hemoprotein reductase] + Oxygen <=> 3-Dehydro-6-deoxoteasterone + [Oxidized NADPH---hemoprotein reductase] + H2O (R07791, EC 1.14.14.147). Catalysed by 3-epi-6-deoxocathasterone 23-monooxygenase: 140803053; 3-epi-6-deoxocathasterone 23-monooxygenase: 140803974.
(5) 3-Dehydro-6-deoxoteasterone => 6-Deoxotyphasterol. Reaction R07473. No gene is listed for this step.
(6) 6-Deoxotyphasterol <=> 6-Deoxocastasterone. 6-Deoxotyphasterol + NADPH + H+ + Oxygen <=> 6-Deoxocastasterone + NADP+ + H2O (R07474, EC 1.14.-.-). Catalysed by typhasterol/6-deoxotyphasterol 2alpha-hydroxylase: 140829185.
(7) 6-Deoxocastasterone <=> 6alpha-Hydroxycastasterone. 6-Deoxocastasterone + Oxygen + [Reduced NADPH---hemoprotein reductase] <=> 6alpha-Hydroxycastasterone + H2O + [Oxidized NADPH---hemoprotein reductase] (R07450, EC 1.14.14.179). Catalysed by brassinosteroid 6-oxygenase: 140806228, 140816553, 140821705, 140826485, 140837016.
(8) 6alpha-Hydroxycastasterone <=> Castasterone. 6alpha-Hydroxycastasterone + Oxygen + [Reduced NADPH---hemoprotein reductase] <=> Castasterone + 2 H2O + [Oxidized NADPH---hemoprotein reductase] (R07451, EC 1.14.14.179). Catalysed by brassinosteroid 6-oxygenase: 140806228, 140816553, 140821705, 140826485, 140837016.

[Reaction sequence 19]
(1) Chorismate <=> Anthranilate. Chorismate + Ammonia <=> Anthranilate + Pyruvate + H2O (R00985, EC 4.1.3.27). Catalysed by anthranilate synthase component I: 140807465, 140810953, 140824843; anthranilate synthase component II: 140823352. Alternatively: Chorismate + L-Glutamine <=> Anthranilate + Pyruvate + L-Glutamate (R00986, EC 4.1.3.27). Catalysed by anthranilate synthase component I: 140807465, 140810953, 140824843; anthranilate synthase component II: 140823352.
(2) Anthranilate <=> N-(5-Phospho-D-ribosyl)anthranilate. N-(5-Phospho-D-ribosyl)anthranilate + Diphosphate <=> Anthranilate + 5-Phospho-alpha-D-ribose 1-diphosphate (R01073, EC 2.4.2.18). Catalysed by anthranilate phosphoribosyltransferase: 140804981, 140805677, 140806335, 140821614, 140822810.
(3) N-(5-Phospho-D-ribosyl)anthranilate <=> 1-(2-Carboxyphenylamino)-1-deoxy-D-ribulose 5-phosphate (R03509, EC 5.3.1.24). Catalysed by phosphoribosylanthranilate isomerase: 140819863.
(4) 1-(2-Carboxyphenylamino)-1-deoxy-D-ribulose 5-phosphate <=> Indoleglycerol phosphate. 1-(2-Carboxyphenylamino)-1-deoxy-D-ribulose 5-phosphate <=> Indoleglycerol phosphate + CO2 + H2O (R03508, EC 4.1.1.48). Catalysed by indole-3-glycerol phosphate synthase: 140841307.
(5) Indoleglycerol phosphate <=> L-Tryptophan. L-Serine + Indoleglycerol phosphate <=> L-Tryptophan + D-Glyceraldehyde 3-phosphate + H2O (R02722, EC 4.2.1.20). Catalysed by tryptophan synthase alpha chain: 140831609; tryptophan synthase beta chain: 140822695, 140830819, 140833960, 140837768; tryptophan synthase beta chain: 140838121.

[Reaction sequence 20]
(1) Acetyl-CoA + Oxaloacetate <=> Citrate. Citrate + CoA <=> Acetyl-CoA + H2O + Oxaloacetate (R00351, EC 2.3.3.1). Catalysed by citrate synthase: 140809425, 140811183, 140827262, 140836603, 140838200, 140838549.
(2) Citrate <=> cis-Aconitate. Citrate <=> cis-Aconitate + H2O (R01325, EC 4.2.1.3). Catalysed by aconitate hydratase: 140824361, 140836540, 140838450.
(3) cis-Aconitate <=> Isocitrate. Isocitrate <=> cis-Aconitate + H2O (R01900, EC 4.2.1.3). Catalysed by aconitate hydratase: 140824361, 140836540, 140838450.
(4) Isocitrate <=> Glyoxylate. Isocitrate <=> Succinate + Glyoxylate (R00479, EC 4.1.3.1). Catalysed by isocitrate/methylisocitrate lyase: 140836542, 140838456.
(5) Acetyl-CoA + Glyoxylate <=> (S)-Malate. (S)-Malate + CoA <=> Acetyl-CoA + H2O + Glyoxylate (R00472, EC 2.3.3.9). Catalysed by malate synthase: 140809549, 140813591.
(6) (S)-Malate <=> Oxaloacetate. (S)-Malate + NAD+ <=> Oxaloacetate + NADH + H+ (R00342, EC 1.1.1.37). Catalysed by malate dehydrogenase: 140813707, 140827849, 140829486, 140835187; malate dehydrogenase: 140805715, 140809764, 140812600, 140814316, 140820294, 140823624, 140837242, 140841911.

[Reaction sequence 21]
(1) L-Aspartate <=> 4-Phospho-L-aspartate. Reaction R00480 (140808872, 140839703), as in step 1 of reaction sequence 13.
(2) 4-Phospho-L-aspartate <=> L-Aspartate 4-semialdehyde. Reaction R02291 (140819908), as in step 2 of reaction sequence 13.
(3) L-Aspartate 4-semialdehyde <=> L-Homoserine. L-Homoserine + NAD+ <=> L-Aspartate 4-semialdehyde + NADH + H+ (R01773, EC 1.1.1.3). Catalysed by bifunctional aspartokinase / homoserine dehydrogenase 1: 140839703. Alternatively: L-Homoserine + NADP+ <=> L-Aspartate 4-semialdehyde + NADPH + H+ (R01775, EC 1.1.1.3). Catalysed by bifunctional aspartokinase / homoserine dehydrogenase 1: 140839703.
(4) L-Homoserine <=> O-Phospho-L-homoserine. ATP + L-Homoserine <=> ADP + O-Phospho-L-homoserine (R01771, EC 2.7.1.39). Catalysed by homoserine kinase: 140820168, 140837180.
(5) O-Phospho-L-homoserine <=> L-Threonine. O-Phospho-L-homoserine + H2O <=> L-Threonine + Orthophosphate (R01466, EC 4.2.3.1). Catalysed by threonine synthase: 140803504, 140820996, 140839656.

[Reaction sequence 22 (genes listed for only part of it)]
(1) Acetyl-CoA <=> Acetoacetyl-CoA. 2 Acetyl-CoA <=> CoA + Acetoacetyl-CoA (R00238, EC 2.3.1.16, 2.3.1.9). Catalysed by acetyl-CoA C-acetyltransferase: 140809457, 140811542, 140813677, 140841552; acetyl-CoA acyltransferase 1: 140812454, 140814428, 140830878.
(2) Acetoacetyl-CoA + Acetyl-CoA <=> (S)-3-Hydroxy-3-methylglutaryl-CoA. (S)-3-Hydroxy-3-methylglutaryl-CoA + CoA <=> Acetyl-CoA + H2O + Acetoacetyl-CoA (R01978, EC 2.3.3.10). Catalysed by hydroxymethylglutaryl-CoA synthase: 140828829, 140834591.
(3) (S)-3-Hydroxy-3-methylglutaryl-CoA <=> (R)-Mevalonate. Reaction R02082. No gene is listed for this step.
(4) (R)-Mevalonate <=> (R)-5-Phosphomevalonate. ATP + (R)-Mevalonate <=> ADP + (R)-5-Phosphomevalonate (R02245, EC 2.7.1.36). Catalysed by mevalonate kinase: 140813212, 140814661.
(5) (R)-5-Phosphomevalonate <=> (R)-5-Diphosphomevalonate. ATP + (R)-5-Phosphomevalonate <=> ADP + (R)-5-Diphosphomevalonate (R03245, EC 2.7.4.2). Catalysed by phosphomevalonate kinase: 140811926.
(6) (R)-5-Diphosphomevalonate <=> Isopentenyl diphosphate. ATP + (R)-5-Diphosphomevalonate <=> ADP + Orthophosphate + Isopentenyl diphosphate + CO2 (R01121, EC 4.1.1.33). Catalysed by diphosphomevalonate decarboxylase: 140807654, 140816905.
(7) Isopentenyl diphosphate <=> Dimethylallyl diphosphate. Reaction R01123 (140822794), as in step 8 of reaction sequence 12.

[Reaction sequence 23]
(1) L-Phenylalanine <=> trans-Cinnamate. Reaction R00697 (140804257, 140817669, 140823229, 140839823, 140842558), as in step 1 of reaction sequence 3.
(2) trans-Cinnamate <=> 4-Coumarate. Reaction R02253 (140809577, 140809637, 140810931, 140810932, 140823100, 140835996), as in step 2 of reaction sequence 3.
(3) 4-Coumarate <=> p-Coumaroyl-CoA. Reaction R01616 (140803355, 140803409, 140804851, 140809639, 140815922, 140819893, 140823159, 140825376, 140829268, 140834984), as in step 4 of reaction sequence 3.
(4) p-Coumaroyl-CoA <=> Naringenin chalcone. p-Coumaroyl-CoA + 3 Malonyl-CoA <=> Naringenin chalcone + 4 CoA + 3 CO2 (R01613, EC 2.3.1.74). Catalysed by chalcone synthase: 140812708, 140814889, 140827816.
(5) Naringenin chalcone <=> Naringenin. Naringenin <=> Naringenin chalcone (R02446, EC 5.5.1.6). Catalysed by chalcone isomerase: 140804565, 140840462.

[Reaction sequence 24]
(1) 9'-cis-Neoxanthin <=> Xanthoxin. 9'-cis-Neoxanthin + Oxygen <=> Xanthoxin + C25-Allenic-apo-aldehyde (R06952, EC 1.13.11.51). Catalysed by 9-cis-epoxycarotenoid dioxygenase: 140812223, 140814644, 140815318, 140821260, 140822361, 140825109, 140828542, 140831139, 140833584, 140834494, 140834496, 140836585, 140838512, 140838523.
(2) New starting compound: 9-cis-Violaxanthin <=> Xanthoxin. 9-cis-Violaxanthin + Oxygen <=> Xanthoxin + C25-Epoxy-apo-aldehyde (R06953, EC 1.13.11.51). Catalysed by 9-cis-epoxycarotenoid dioxygenase: 140812223, 140814644, 140815318, 140821260, 140822361, 140825109, 140828542, 140831139, 140833584, 140834494, 140834496, 140836585, 140838512, 140838523.
(3) Xanthoxin <=> Abscisic aldehyde. Xanthoxin + NAD+ <=> Abscisic aldehyde + NADH + H+ (R06954, EC 1.1.1.288). Catalysed by xanthoxin dehydrogenase: 140823385.
(4) Abscisic aldehyde <=> Abscisate. Abscisic aldehyde + H2O + Oxygen <=> Abscisate + Hydrogen peroxide (R06957, EC 1.2.3.14). Catalysed by abscisic-aldehyde oxidase: 140823212.

[Reaction sequence 25]
(1) 3-Methyl-2-oxobutanoic acid + Acetyl-CoA <=> alpha-Isopropylmalate. alpha-Isopropylmalate + CoA <=> Acetyl-CoA + 3-Methyl-2-oxobutanoic acid + H2O (R01213, EC 2.3.3.13). Catalysed by 2-isopropylmalate synthase: 140820270, 140835112.
(2) alpha-Isopropylmalate <=> (2R,3S)-3-Isopropylmalate. alpha-Isopropylmalate <=> 2-Isopropylmaleate + H2O (R03968, EC 4.2.1.33). Catalysed by 3-isopropylmalate/(R)-2-methylmalate dehydratase large subunit: 140811680; 3-isopropylmalate/(R)-2-methylmalate dehydratase small subunit: 140825284. Then: (2R,3S)-3-Isopropylmalate <=> 2-Isopropylmaleate + H2O (R04001, EC 4.2.1.33). Catalysed by 3-isopropylmalate/(R)-2-methylmalate dehydratase large subunit: 140811680; 3-isopropylmalate/(R)-2-methylmalate dehydratase small subunit: 140825284.
(3) (2R,3S)-3-Isopropylmalate => 4-Methyl-2-oxopentanoate. (2R,3S)-3-Isopropylmalate + NAD+ <=> (2S)-2-Isopropyl-3-oxosuccinate + NADH + H+ (R04426, EC 1.1.1.85). Catalysed by 3-isopropylmalate dehydrogenase: 140805434. Then: 4-Methyl-2-oxopentanoate + CO2 <=> (2S)-2-Isopropyl-3-oxosuccinate (R01652). Non-enzymatic.

[Reaction sequence 26]
(1) Lycopene <=> delta-Carotene (R06963, EC 5.5.1.18). Catalysed by lycopene epsilon-cyclase: 140825862.
(2) delta-Carotene <=> alpha-Carotene (R06962, EC 5.5.1.19). Catalysed by lycopene beta-cyclase: 140818414, 140827169.
(3) alpha-Carotene <=> Zeinoxanthin. alpha-Carotene + 2 Reduced ferredoxin + H+ + Oxygen <=> Zeinoxanthin + 2 Oxidized ferredoxin + H2O (R07530, EC 1.14.15.24, 1.14.-.-). Catalysed by beta-carotene 3-hydroxylase: 140826094, 140841030; beta-ring hydroxylase: 140808184, 140817157.
(4) Zeinoxanthin <=> Lutein. Zeinoxanthin + [Reduced NADPH---hemoprotein reductase] + Oxygen <=> Lutein + [Oxidized NADPH---hemoprotein reductase] + H2O (R07531, EC 1.14.14.158). Catalysed by carotenoid epsilon hydroxylase: 140826105.

[Reaction sequence 27]
(1) Violaxanthin <=> Antheraxanthin. Violaxanthin + Ascorbate <=> Antheraxanthin + Dehydroascorbate + H2O (R07178, EC 1.23.5.1). Catalysed by violaxanthin de-epoxidase: 140816682.
(2) Antheraxanthin <=> Zeaxanthin. Antheraxanthin + Ascorbate <=> Zeaxanthin + Dehydroascorbate + H2O (R07179, EC 1.23.5.1). Catalysed by violaxanthin de-epoxidase: 140816682.
(3) Zeaxanthin <=> Antheraxanthin. Zeaxanthin + 2 Reduced ferredoxin + 2 H+ + Oxygen <=> Antheraxanthin + 2 Oxidized ferredoxin + H2O (R06946, EC 1.14.15.21). Catalysed by zeaxanthin epoxidase: 140806170, 140821281, 140822589.
(4) Antheraxanthin <=> Violaxanthin. Antheraxanthin + 2 Reduced ferredoxin + 2 H+ + Oxygen <=> Violaxanthin + 2 Oxidized ferredoxin + H2O (R06947, EC 1.14.15.21). Catalysed by zeaxanthin epoxidase: 140806170, 140821281, 140822589.

[Reaction sequence 28]
(1) Lycopene <=> gamma-Carotene (R05341, EC 5.5.1.19). Catalysed by lycopene beta-cyclase: 140818414, 140827169.
(2) gamma-Carotene <=> beta-Carotene (R03824, EC 5.5.1.19). Catalysed by lycopene beta-cyclase: 140818414, 140827169.
(3) beta-Carotene <=> beta-Cryptoxanthin. beta-Carotene + 2 Reduced ferredoxin + H+ + Oxygen <=> beta-Cryptoxanthin + 2 Oxidized ferredoxin + H2O (R07558, EC 1.14.15.24, 1.14.-.-). Catalysed by beta-carotene 3-hydroxylase: 140826094, 140841030; beta-ring hydroxylase: 140808184, 140817157.
(4) beta-Cryptoxanthin <=> Zeaxanthin. beta-Cryptoxanthin + 2 Reduced ferredoxin + H+ + Oxygen <=> Zeaxanthin + 2 Oxidized ferredoxin + H2O (R07559, EC 1.14.15.24, 1.14.-.-). Catalysed by beta-carotene 3-hydroxylase: 140826094, 140841030; beta-ring hydroxylase: 140808184, 140817157.

[Reaction sequence 29]
(1) L-Methionine <=> S-Adenosyl-L-methionine. Orthophosphate + Diphosphate + S-Adenosyl-L-methionine <=> ATP + L-Methionine + H2O (R00177, EC 2.5.1.6). Catalysed by S-adenosylmethionine synthetase: 140811579, 140815289, 140821749, 140823927, 140825552, 140826865, 140832439, 140839810, 140842028, 140842577.
(2) S-Adenosyl-L-methionine <=> 1-Aminocyclopropane-1-carboxylate. S-Adenosyl-L-methionine <=> 1-Aminocyclopropane-1-carboxylate + 5'-Methylthioadenosine (R00179, EC 4.4.1.14). Catalysed by 1-aminocyclopropane-1-carboxylate synthase: 140804986, 140808017, 140810095, 140818362, 140818733, 140825887, 140828650, 140831876, 140835940, 140841644; 1-aminocyclopropane-1-carboxylate synthase 1/2/6: 140812505, 140814521, 140825154, 140831195, 140832080.
(3) 1-Aminocyclopropane-1-carboxylate <=> Ethylene. 1-Aminocyclopropane-1-carboxylate + Ascorbate + Oxygen <=> Ethylene + Cyanide ion + Dehydroascorbate + CO2 + 2 H2O (R07214, EC 1.14.17.4). Catalysed by aminocyclopropanecarboxylate oxidase: 140813664, 140817684, 140818056, 140825879, 140828083, 140831655, 140831656, 140836815, 140838827.

[Reaction sequence 30]
(1) Dimethylallyl diphosphate + Isopentenyl diphosphate <=> Geranyl diphosphate. Dimethylallyl diphosphate + Isopentenyl diphosphate <=> Diphosphate + Geranyl diphosphate (R01658, EC 2.5.1.1). Catalysed by farnesyl diphosphate synthase: 140829001, 140834745; geranylgeranyl diphosphate synthase, type II: 140810380, 140814310, 140820963, 140822532, 140827285, 140832692, 140840561; geranyl diphosphate synthase: 140829131, 140834865.
(2) Geranyl diphosphate + Isopentenyl diphosphate <=> trans,trans-Farnesyl diphosphate. Geranyl diphosphate + Isopentenyl diphosphate <=> Diphosphate + trans,trans-Farnesyl diphosphate (R02003, EC 2.5.1.10). Catalysed by farnesyl diphosphate synthase: 140829001, 140834745; geranylgeranyl diphosphate synthase, type II: 140810380, 140814310, 140820963, 140822532, 140827285, 140832692, 140840561.
(3) trans,trans-Farnesyl diphosphate + Isopentenyl diphosphate <=> Geranylgeranyl diphosphate. trans,trans-Farnesyl diphosphate + Isopentenyl diphosphate <=> Diphosphate + Geranylgeranyl diphosphate (R02061, EC 2.5.1.29). Catalysed by geranylgeranyl diphosphate synthase, type II: 140810380, 140814310, 140820963, 140822532, 140827285, 140832692, 140840561.

[Reaction sequence 31]
(1) Chorismate <=> Prephenate (R01715, EC 5.4.99.5). Catalysed by chorismate mutase: 140806254, 140825054, 140831993, 140834870.
(2) Prephenate <=> L-Arogenate. Oxaloacetate + L-Arogenate <=> L-Aspartate + Prephenate (R01731, EC 2.6.1.78). Catalysed by bifunctional aspartate aminotransferase and glutamate/aspartate-prephenate aminotransferase: 140836991.
(3) L-Arogenate <=> L-Tyrosine. L-Arogenate + NADP+ <=> L-Tyrosine + CO2 + NADPH + H+ (R00733, EC 1.3.1.78). Catalysed by arogenate dehydrogenase (NADP+), plant: 140807063, 140818442, 140825958.

[Reaction sequence 32]
(1) Naringenin <=> Dihydrokaempferol. Naringenin + 2-Oxoglutarate + Oxygen <=> Dihydrokaempferol + Succinate + CO2 (R02444, EC 1.14.11.9). Catalysed by naringenin 3-dioxygenase: 140817583, 140825743, 140831667.
(2) Dihydrokaempferol <=> cis-3,4-Leucopelargonidin. cis-3,4-Leucopelargonidin + NADP+ <=> Dihydrokaempferol + NADPH + H+ (R03123, EC 1.1.1.219). Catalysed by bifunctional dihydroflavonol 4-reductase/flavanone 4-reductase: 140823007.
(3) cis-3,4-Leucopelargonidin <=> Pelargonidin. cis-3,4-Leucopelargonidin + 2-Oxoglutarate + Oxygen <=> Pelargonidin + Succinate + CO2 + 2 H2O (R04276, EC 1.14.20.4). Catalysed by anthocyanidin synthase: 140808290.

[Reaction sequence 33]
(1) L-Serine <=> O-Acetyl-L-serine. L-Serine + Acetyl-CoA <=> O-Acetyl-L-serine + CoA (R00586, EC 2.3.1.30). Catalysed by serine O-acetyltransferase: 140812131, 140818547, 140818571, 140828138, 140836903, 140838904.
(2) O-Acetyl-L-serine + Hydrogen sulfide <=> L-Cysteine. O-Acetyl-L-serine + Hydrogen sulfide <=> L-Cysteine + Acetate (R00897, EC 2.5.1.47). Catalysed by cysteine synthase: 140811584, 140812085, 140813832, 140814737, 140830686, 140830687, 140832932; L-3-cyanoalanine synthase/ cysteine synthase: 140814529.

[Reaction sequence 34]
(1) Homogentisate + all-trans-Nonaprenyl diphosphate <=> 2-Methyl-6-solanyl-1,4-benzoquinol. Homogentisate + all-trans-Nonaprenyl diphosphate <=> 2-Methyl-6-solanyl-1,4-benzoquinol + Diphosphate + CO2 (R08782, EC 2.5.1.117). Catalysed by homogentisate solanesyltransferase: 140825289.
(2) 2-Methyl-6-solanyl-1,4-benzoquinol <=> Plastoquinol-9. S-Adenosyl-L-methionine + 2-Methyl-6-solanyl-1,4-benzoquinol <=> S-Adenosyl-L-homocysteine + Plastoquinol-9 (R10709, EC 2.1.1.295). Catalysed by MPBQ/MSBQ methyltransferase: 140804053, 140830445.

[Reaction sequence 35 (genes listed for only part of it)]
(1) L-Glutamyl-tRNA(Glu) <=> (S)-4-Amino-5-oxopentanoate. Reaction R04109 (140809731, 140827591, 140829017, 140832799), as in step 2 of reaction sequence 9.
(2) (S)-4-Amino-5-oxopentanoate <=> 5-Aminolevulinate. Reaction R02272 (140816171), as in step 3 of reaction sequence 9.
(3) 5-Aminolevulinate <=> Porphobilinogen. Reaction R00036 (140808810, 140840216, 140840436, 140840468), as in step 4 of reaction sequence 9.
(4) Porphobilinogen <=> Hydroxymethylbilane. Reaction R00084 (140812956, 140814649, 140836864), as in step 5 of reaction sequence 9.
(5) Hydroxymethylbilane <=> Uroporphyrinogen III. Reaction R03165 (140808065, 140817524), as in step 6 of reaction sequence 9.
(6) Uroporphyrinogen III <=> Precorrin 2. 2 S-Adenosyl-L-methionine + Uroporphyrinogen III <=> 2 S-Adenosyl-L-homocysteine + Precorrin 2 (R03194, EC 2.1.1.107). Catalysed by uroporphyrin-III C-methyltransferase: 140809369, 140809596.
(7) Precorrin 2 <=> Sirohydrochlorin. Reaction R03947. No gene is listed for this step.
(8) Sirohydrochlorin <=> Siroheme. Siroheme + 2 H+ <=> Fe2+ + Sirohydrochlorin (R02864, EC 4.99.1.4). Catalysed by sirohydrochlorin ferrochelatase: 140823527, 140841548.

[Reaction sequence 36 (genes listed for only part of it)]
(1) Ammonia <=> L-Glutamine. ATP + L-Glutamate + Ammonia <=> ADP + Orthophosphate + L-Glutamine (R00253, EC 6.3.1.2). Catalysed by glutamine synthetase: 140803401, 140832976, 140834994, 140838388, 140838389.
(2) L-Glutamine <=> Carbamoyl phosphate. 2 ATP + L-Glutamine + HCO3- + H2O <=> 2 ADP + Orthophosphate + L-Glutamate + Carbamoyl phosphate (R00575, EC 6.3.5.5). Catalysed by carbamoyl-phosphate synthase large subunit: 140810873, 140828162; carbamoyl-phosphate synthase small subunit: 140827201.
(3) Carbamoyl phosphate <=> L-Citrulline. Carbamoyl phosphate + L-Ornithine <=> Orthophosphate + L-Citrulline (R01398, EC 2.1.3.3). Catalysed by ornithine carbamoyltransferase: 140829341.
(4) L-Citrulline <=> N-(L-Arginino)succinate. ATP + L-Citrulline + L-Aspartate <=> AMP + Diphosphate + N-(L-Arginino)succinate (R01954, EC 6.3.4.5). Catalysed by argininosuccinate synthase: 140842335.
(5) N-(L-Arginino)succinate <=> L-Arginine. N-(L-Arginino)succinate <=> Fumarate + L-Arginine (R01086, EC 4.3.2.1). Catalysed by argininosuccinate lyase: 140842361, 140842402.
(6) L-Arginine <=> CO2 + Ammonia. Reaction R13308. No gene is listed for this step.

[Reaction sequence 37 (genes listed for only part of it)]
(1) L-Valine <=> 3-Methyl-2-oxobutanoic acid. Reaction R01214 (140806102, 140827628, 140841780), as in step 5 of reaction sequence 7.
(2) 3-Methyl-2-oxobutanoic acid <=> 2-Dehydropantoate. 5,10-Methylenetetrahydrofolate + 3-Methyl-2-oxobutanoic acid + H2O <=> Tetrahydrofolate + 2-Dehydropantoate (R01226, EC 2.1.2.11). Catalysed by 3-methyl-2-oxobutanoate hydroxymethyltransferase: 140810769, 140812662.
(3) 2-Dehydropantoate <=> (R)-Pantoate. Reaction R02472. No gene is listed for this step.
(4) New starting compound: L-Aspartate <=> beta-Alanine. L-Aspartate <=> beta-Alanine + CO2 (R00489, EC 4.1.1.15). Catalysed by glutamate decarboxylase: 140820114, 140821796, 140826352, 140837058.
(5) (R)-Pantoate + beta-Alanine <=> Pantothenate. ATP + (R)-Pantoate + beta-Alanine <=> AMP + Diphosphate + Pantothenate (R02473, EC 6.3.2.1). Catalysed by pantoate--beta-alanine ligase: 140834167.

[Reaction sequence 38 (genes listed for only part of it)]
(1) D-Glucose 1-phosphate <=> ADP-glucose. ATP + D-Glucose 1-phosphate <=> Diphosphate + ADP-glucose (R00948, EC 2.7.7.27). Catalysed by glucose-1-phosphate adenylyltransferase: 140806920, 140809405, 140812648, 140816888, 140819593, 140823783, 140828995, 140830707, 140834739, 140841851.
(2) ADP-glucose <=> Amylose. ADP-glucose + Amylose <=> ADP + Amylose (R02421, EC 2.4.1.21, 2.4.1.242). Catalysed by starch synthase: 140811642, 140816633, 140825489, 140836278, 140836725, 140838700, 140842144; granule-bound starch synthase: 140825238, 140832148.
(3) Amylose <=> Starch (R02110, EC 2.4.1.18). Catalysed by 1,4-alpha-glucan branching enzyme: 140817409, 140826096, 140832837, 140836929.
(4) Starch <=> Maltodextrin. Starch + n H2O <=> (n+1) Maltodextrin (R11261, EC 3.2.1.68). Catalysed by isoamylase: 140818103, 140825801, 140828251.
(5) Maltodextrin <=> 1-alpha-D-[(1->4)-alpha-D-Glucosyl](n-1)-alpha-D-glucopyranoside. Reaction R01824. No gene is listed for this step.
(6) 1-alpha-D-[(1->4)-alpha-D-Glucosyl](n-1)-alpha-D-glucopyranoside <=> alpha,alpha-Trehalose. Reaction R11256. No gene is listed for this step.

[Reaction sequence 39 (genes listed for only part of it)]
(1) L-Methionine <=> S-Adenosyl-L-methionine. Reaction R00177 (140811579, 140815289, 140821749, 140823927, 140825552, 140826865, 140832439, 140839810, 140842028, 140842577), as in step 1 of reaction sequence 29.
(2) S-Adenosyl-L-methionine <=> Nicotianamine. 3 S-Adenosyl-L-methionine <=> 3 5'-Methylthioadenosine + Nicotianamine (R00075, EC 2.5.1.43). Catalysed by nicotianamine synthase: 140830229.
(3) Nicotianamine <=> 3''-Deamino-3''-oxonicotianamine. Reaction R07277. No gene is listed for this step.
(4) 3''-Deamino-3''-oxonicotianamine <=> 2'-Deoxymugineic acid. 2'-Deoxymugineic acid + NAD+ <=> 3''-Deamino-3''-oxonicotianamine + NADH + H+ (R07141, EC 1.1.1.285). Catalysed by 3''-deamino-3''-oxonicotianamine reductase: 140807830, 140816621, 140819546, 140833806. Alternatively: 2'-Deoxymugineic acid + NADP+ <=> 3''-Deamino-3''-oxonicotianamine + NADPH + H+ (R07142, EC 1.1.1.285). Catalysed by 3''-deamino-3''-oxonicotianamine reductase: 140807830, 140816621, 140819546, 140833806.
(5) 2'-Deoxymugineic acid <=> Mugineic acid. Reaction R07185. No gene is listed for this step.
(6) Mugineic acid <=> 3-Epihydroxymugineic acid. Reaction R07186. No gene is listed for this step.
(7) From the product of step 4: 2'-Deoxymugineic acid <=> 3-Epihydroxy-2'-deoxymugineic acid. Reaction R07187. No gene is listed for this step.
(8) 3-Epihydroxy-2'-deoxymugineic acid <=> 3-Epihydroxymugineic acid. Reaction R12826. No gene is listed for this step.

[Reaction sequence 40]
(1) Chorismate <=> Prephenate. Reaction R01715 (140806254, 140825054, 140831993, 140834870), as in step 1 of reaction sequence 31.
(2) Prephenate <=> Phenylpyruvate. Prephenate <=> Phenylpyruvate + H2O + CO2 (R01373, EC 4.2.1.51, 4.2.1.91). Catalysed by arogenate/prephenate dehydratase: 140809667, 140811728, 140813531, 140823176, 140835151, 140839999, 140842016, 140842017, 140842018, 140842394.

The pathway described above: Biosynthesis of secondary metabolites - Primulina eburnea
KEGG pathway pebu01110
